Ascorbate and aldarate metabolism in Homo sapiens
Subsystem of LIHC (SysBioChalmers/EnzymeConstrained_humanModels), a genome-scale metabolic model of Homo sapiens. It holds 4 reactions and 8 genes.

1. HMR_6396
   dehydroascorbic acid + NADPH → ascorbate + NADP+  (cytosol)
   Genes: GLRX2 or GLRX

2. HMR_8345
   D-glucurono-6,3-lactone + H2O ⇌ glucuronate + H+  (endoplasmic reticulum)

3. HMR_8346
   H2O + L-gulono-1,4-lactone ⇌ H+ + L-gulonate  (endoplasmic reticulum)
   Genes: RGN

4. HMR_8349, EC 1.2.1.3
   D-glucurono-6,3-lactone + 2 H2O + NAD+ → D-glucarate + 3 H+ + NADH  (cytosol)
   Genes: ALDH3A2 or ALDH2 or ALDH1B1 or ALDH9A1 or ALDH7A1